Path2Models BMID000000140975: Biosynthesis of unsaturated fatty acids
Organism: Thermosynechococcus elongatus (strain BP-1)
8 reactions and 9 genes.
The model assigns no subsystems; reactions are grouped by the KEGG pathway of their KEGG reaction, so a group may be only a fragment of its pathway. Arrows are two-way because the pipeline did not curate directions.

1. R07765 (MNXR1839_i), EC 1.3.1.93
   H(+) + NADH(2-) + (2E)-Octadecenoyl-[acp] <=> Octadecanoyl-[acyl-carrier protein] + NAD(+)  (intracellular)
   Genes: tll1693

2. Acyl-[acyl-carrier-protein],hydrogen-donor:oxygen oxidoreductase (MNXR59480_i), EC 1.14.19.2
   Oleoyl-[acyl-carrier protein] + 2 H2O + an oxidized electron acceptor <=> Octadecanoyl-[acyl-carrier protein] + AH2 + dioxygen  (intracellular)
   Genes: tll1719 or tlr1653 or tlr2380

3. steroyl-CoA,hydrogen-donor:oxygen oxidoreductase (MNXR14994_i), EC 1.14.19.1
   2 H(+) + 2 ferrocytochrome b5 + stearoyl-CoA(4-) + dioxygen <=> 2 ferricytochrome b5 + 2 H2O + oleoyl-CoA(4-)  (intracellular)
   Genes: tll1719 or tlr1653 or tlr2380

4. R07764 (MNXR148_i), EC 4.2.1.134
   H2O + (2E)-Octadecenoyl-[acp] <=> 3-Hydroxyoctadecanoyl-[acp]  (intracellular)
   Genes: tlr1791

5. R07763 (MNXR192_i), EC 1.1.1.100
   H(+) + 3-Oxostearoyl-[acp] + NADPH <=> 3-Hydroxyoctadecanoyl-[acp] + NADP(+)  (intracellular)
   Genes: tlr1502

6. R07759 (MNXR60504_i), EC 1.1.1.-, 1.1.1.211, 1.1.1.330
   H(+) + 3-oxooctadecanoyl-CoA(4-) + NADPH <=> 3-hydroxyoctadecanoyl-CoA(4-) + NADP(+)  (intracellular)
   Genes: tlr1502

7. R07762 (MNXR36453_i), EC 2.3.1.179, 2.3.1.199, 2.3.1.41
   CO(2) + 3-Oxostearoyl-[acp] + holo-[acyl-carrier protein] <=> carboxyacetyl-[acyl-carrier protein] + palmitoyl-[acyl-carrier protein]  (intracellular)
   Genes: tll1871 or tlr0622

8. Palmitoyl-CoA hydrolase (MNXR1988_i), EC 3.1.2.2, 3.1.2.22
   H2O + palmitoyl-CoA <=> H(+) + palmitate + CoA  (intracellular)
   Genes: tll1301